# Cardiolipin Biosynthesis CL(18:1(9Z)/20:0/20:1(11Z)/22:1(13Z)) (SMP0081710, PW082726)

Organism: Arabidopsis thaliana
Category: Metabolic

## Summary
Cardiolipin (CL) is an important component of the inner mitochondrial membrane, and it is essential for the optimal function of numerous enzymes that are involved in mitochondrial energy metabolism (Wikipedia). Cardiolipin biosynthesis occurs mainly in the mitochondria. All membrane-localized enzymes are coloured dark green in the image. First, dihydroxyacetone phosphate (or glycerone phosphate) from glycolysis is used by the chloroplastic enzyme glycerol-3-phosphate dehydrogenase [NAD(+)] to synthesize sn-glycerol 3-phosphate. Second, the mitochondrial enzyme glycerol-3-phosphate acyltransferase esterifies an acyl-group to the sn-1 position of sn-glycerol 3-phosphate to form 1-acyl-sn-glycerol 3-phosphate (lysophosphatidic acid or LPA). Third, the enzyme 1-acyl-sn-glycerol-3-phosphate acyltransferase converts LPA into phosphatidic acid (PA or 1,2-diacyl-sn-glycerol 3-phosphate) by esterifying an acyl-group to the sn-2 position of the glycerol backbone. PA is then transferred to the inner mitochondrial membrane to continue cardiolipin synthesis. Fourth, magnesium-dependent phosphatidate cytidylyltransferase catalyzes the conversion of PA into CDP-diacylglycerol. Fifth, CDP-diacylglycerol--glycerol-3-phosphate 3-phosphatidyltransferase synthesizes phosphatidylglycerophosphate (PGP). Sixth, phosphatidylglycerophosphatase and protein-tyrosine phosphatase dephosphorylates PGP to form phosphatidylglycerol (PG). Last, cardiolipin synthase catalyzes the synthesis of cardiolipin by transferring a phosphatidyl group from a second CDP-diacylglycerol to PG. It requires a divalent metal cation cofactor.

## Proteins
Cardiolipin synthase (CMP-forming), mitochondrial (CLS, Q93YW7); Phosphatidate cytidylyltransferase 1 (CDS1, O04928); 1-acyl-sn-glycerol-3-phosphate acyltransferase 3 (LPAT3, Q9SYC8); Putative dual specificity protein phosphatase DSP8 (AT2G35680, Q9ZQP1); glycerol-3-phosphate acyltransferase 1 (GPAT1, Q9SHJ5); CDP-diacylglycerol--glycerol-3-phosphate 3-phosphatidyltransferase 1, chloroplastic (PGP1, O80952); Glycerol-3-phosphate dehydrogenase [NAD(+)] 1, chloroplastic (DHAPRD, Q9SCX9)

## Metabolites
CDP-DG(18:1(9Z)/20:0); CDP-DG(20:1(11Z)/22:1(13Z)); CL(18:1(9Z)/20:0/20:1(11Z)/22:1(13Z)); Coenzyme A; Cytidine monophosphate; Cytidine triphosphate; Dihydroxyacetone phosphate; Eicosanoyl-CoA; Glycerol 3-phosphate; Hydrogen Ion; LPA(18:1(9Z)/0:0); NAD; NADH; Oleoyl-CoA; PA(18:1(9Z)/20:0); PG(18:1(9Z)/20:0); PGP(18:1(9Z)/20:0); Phosphate; Pyrophosphate; Water

## Reactions
1. NADH + Dihydroxyacetone phosphate + Hydrogen Ion => NAD + Glycerol 3-phosphate; enzyme: Glycerol-3-phosphate dehydrogenase [NAD(+)], chloroplastic (DHAPRD)
2. Oleoyl-CoA + Glycerol 3-phosphate => Coenzyme A + LPA(18:1(9Z)/0:0); enzyme: glycerol-3-phosphate acyltransferase 1 (GPAT1)
3. Eicosanoyl-CoA + LPA(18:1(9Z)/0:0) => Coenzyme A + PA(18:1(9Z)/20:0); enzyme: 1-acyl-sn-glycerol-3-phosphate acyltransferase 3 (LPAT3)
4. Transport: PA(18:1(9Z)/20:0) [Mitochondrial Outer Membrane] => PA(18:1(9Z)/20:0) [Mitochondrial Inner Membrane]
5. Cytidine triphosphate + PA(18:1(9Z)/20:0) => CDP-DG(18:1(9Z)/20:0) + Pyrophosphate; enzyme: Phosphatidate cytidylyltransferase 1 (CDS1); EC 2.7.7.41
6. CDP-DG(18:1(9Z)/20:0) + Glycerol 3-phosphate => Cytidine monophosphate + PGP(18:1(9Z)/20:0); enzyme: CDP-diacylglycerol--glycerol-3-phosphate 3-phosphatidyltransferase 1, chloroplastic (PGP1); EC 2.7.8.5
7. Water + PGP(18:1(9Z)/20:0) => PG(18:1(9Z)/20:0) + Phosphate; enzyme: Putative dual specificity protein phosphatase DSP8 (AT2G35680)
8. PG(18:1(9Z)/20:0) + CDP-DG(20:1(11Z)/22:1(13Z)) => Cytidine monophosphate + CL(18:1(9Z)/20:0/20:1(11Z)/22:1(13Z)); enzyme: Cardiolipin synthase (CMP-forming), mitochondrial (CLS)

## Linked pathways
Glycolysis via Dihydroxyacetone phosphate